reduced_model_S16 (LewisLabUCSD/iCHO3K): EICOSANOID METABOLISM
Organism: an organism or community that the file does not name
53 reactions and 48 genes.

1. Arachidonate 5-lipoxygenase (ALOX52), EC 1.13.11.34
   5-hydroperoxy-6-trans-8,11,14-cis-eicosatetraenoate → h2o + leukotriene a4 cytosol  (cytosol)
   Genes: Alox5

2. Leukotriene A-4 hydrolase (LTA4H), EC 3.3.2.6
   h2o + leukotriene a4 cytosol → 5,12-dihydroxy-6,8,10,14-eicosatetraenoic acid  (cytosol)
   Genes: Lta4h

3. GapFill-R03866 (HMR_1126)
   H+ + o2 + NADPH + 5,12-dihydroxy-6,8,10,14-eicosatetraenoic acid ⇌ h2o + NADP+ + w-hydroxyl leukotriene b4  (cytosol)
   Genes: LOC100755384 or LOC100761725 or LOC100773031 or LOC100773326 or LOC100774306 or LOC100774594

4. Alcohol Dehydrogenase (HMR_1129)
   NAD+ + w-hydroxyl leukotriene b4 ⇌ H+ + NADH + 20-oxo-leukotriene b4  (cytosol)
   Genes: Adhfe1 or LOC100767061 or Adh7 or Adh5 or LOC100767633

5. RE3012 (RE3012C)
   h2o + NAD+ + 20-oxo-leukotriene b4 ⇌ 2 H+ + NADH + w-carboxy leukotriene b4  (cytosol)
   Genes: Aldh9a1 or LOC100757371

6. RE3597 (RE3597C)
   H+ + NADPH + w-carboxy leukotriene b4 ⇌ NADP+ + 20-cooh-10,11-dihydro-ltb4  (cytosol)

7. RE3437 (RE3437C)
   10,11-dihydro-20-trihydroxy-leukotriene b4 ⇌ H+ + h2o + 20-cooh-10,11-dihydro-ltb4  (cytosol)

8. RE3010 (RE3010C)
   NAD+ + 5,12-dihydroxy-6,8,10,14-eicosatetraenoic acid ⇌ H+ + NADH + 12-oxo-leukotriene b4  (cytosol)
   Genes: Chcr2 or LOC100752270 or Chcr1 or Cbr3

9. RE3430 (RE3430C)
   H+ + NADPH + 12-oxo-leukotriene b4 ⇌ NADP+ + 10,11-dihydro-12-oxo-ltb4  (cytosol)

10. RE3432 (RE3432C)
   H+ + NADPH + 10,11-dihydro-12-oxo-ltb4 ⇌ NADP+ + 10,11-dihydro-leukotriene b4  (cytosol)
   Genes: Chcr2 or LOC100752270 or Chcr1 or Cbr3

11. RE3431 (RE3431C)
   10,11-dihydro-leukotriene b4 ⇌ 10,11-dihydro-12-epi-leukotriene b4  (cytosol)

12. RE3434 (RE3434C)
   H+ + o2 + NADPH + 10,11-dihydro-12-epi-leukotriene b4 → h2o + NADP+ + 20-oh-10,11-dihydro-leukotriene b4  (cytosol)

13. RE3436 (RE3436C)
   H+ + o2 + NADPH + 20-oh-10,11-dihydro-leukotriene b4 → h2o + NADP+ + 10,11-dihydro-20-dihydroxy-ltb4  (cytosol)

14. RE3435 (RE3435C)
   H+ + o2 + NADPH + 10,11-dihydro-20-dihydroxy-ltb4 → h2o + NADP+ + 10,11-dihydro-20-trihydroxy-leukotriene b4  (cytosol)

15. Carbonyl Reductase (NADPH) (HMR_1280)
   NADP+ + 10,11-dihydro-12-epi-leukotriene b4 ⇌ H+ + NADPH + 10,11-dihydro-12-oxo-ltb4  (cytosol)
   Genes: LOC100771290 or Cbr3

16. NADP-Dependent Leukotriene B4 12-Hydroxydehydrogenase (LTB4DH)
   NADP+ + 5,12-dihydroxy-6,8,10,14-eicosatetraenoic acid → H+ + NADPH + 12-oxo-leukotriene b4  (cytosol)
   Genes: Ptgr1

17. Prostaglandin-Endoperoxide Synthase (HMR_1305)
   2 o2 + arachidonic acid → prostaglandin-g2  (endoplasmic reticulum)
   Genes: Ptgs2 or Ptgs1

18. Prostaglandin-Endoperoxide Synthase (HMR_1307)
   2 H+ + prostaglandin-g2 → h2o + prostaglandin h2  (endoplasmic reticulum)
   Genes: Ptgs2 or Ptgs1

19. Thromboxane-A synthase (TXASr), EC 5.3.99.5
   prostaglandin h2 → thromboxane a2  (endoplasmic reticulum)
   Genes: Tbxas1

20. Formation of Thromboxane B2 (TXB2r)
   h2o + thromboxane a2 ⇌ thromboxane b2  (endoplasmic reticulum)
   Genes: Slc27a5

21. Prostaglandin-Endoperoxide Synthase (HMR_1390)
   2 o2 + dihomo-gamma-linolenic acid (n-6) → prostaglandin g1  (cytosol)
   Genes: Ptgs2 or Ptgs1

22. Leukotriene C4 synthase (LTC4Sr), EC 4.4.1.20
   reduced glutathione + leukotriene a4 cytosol → leukotriene c4 er  (endoplasmic reticulum)
   Genes: Mgst2 or Mgst3 or Mgst1

23. Gamma-glutamyltransferase 5 (GGT5r), EC 3.4.19.14
   h2o + leukotriene c4 er ⇌ l-glutamate(1-) + leukotriene d4 er  (endoplasmic reticulum)
   Genes: Ggt5

24. cytochrome P450 4B1 (P4504B1r)
   o2 + H+ + NADPH + arachidonic acid → h2o + NADP+ + 12-hydroxyeicosatetraenoate  (endoplasmic reticulum)
   Genes: (LOC100769255 and Por) or (LOC100754177 and Por) or (LOC100771787 and Por)

25. Prostaglandin G/H synthase (PGS)
   H+ + 2 o2 + NADPH + arachidonic acid → h2o + NADP+ + prostaglandin h2  (cytosol)
   Genes: Ptgs2 or Ptgs1

26. Prostaglandin-E Synthase (PGESc), EC 5.3.99.3
   prostaglandin h2 → prostaglandin e2  (cytosol)
   Genes: Ptges3

27. Carbonyl reductase [NADPH] 1 (CBR2), EC 1.1.1.189
   H+ + NADPH + prostaglandin e2 → NADP+ + prostaglandin f2alpha  (cytosol)
   Genes: Chcr2 or LOC100752270 or Chcr1 or LOC100753466

28. HMR 1325 (HMR_1325)
   NAD+ + prostaglandin f2alpha → H+ + NADH + prostaglandin h2  (cytosol)

29. RE2069 (RE2069C)
   H+ + prostaglandin e2 ⇌ h2o + prostaglandin-b2  (cytosol)

30. Prostaglandin-E2 Synthase (PROSTE2S)
   H+ + prostaglandin e2 ⇌ h2o + prostaglandin-b2  (cytosol)
   Genes: Ptgs2 or Ptgs1

31. Prostaglandin A2 synthase (PROSTGA2S)
   h2o + prostaglandin a2 ⇌ prostaglandin e2  (cytosol)
   Genes: Rpp14 or Scarf2

32. Prostaglandin G/H synthase (PGSr)
   2 o2 + H+ + NADPH + arachidonic acid → h2o + NADP+ + prostaglandin h2  (endoplasmic reticulum)
   Genes: Ptgs2 or Ptgs1

33. RE3010 (RE3010M)
   NAD+ + leukotriene b4(1-) ⇌ H+ + NADH + 12-oxo-leukotriene b4  (mitochondrion)
   Genes: LOC100771290

34. RE3432 (RE3432M)
   H+ + NADPH + 10,11-dihydro-12-oxo-ltb4 ⇌ NADP+ + 10,11-dihydro-12-epi-leukotriene b4  (mitochondrion)
   Genes: LOC100771290

35. RE3446 (RE3446M)
   CoA + atp c10h12n5o13p3 + 10,11-dihydro-12-epi-leukotriene b4 ⇌ amp c10h12n5o7p + diphosphate + 10,11-dihydro-ltb4-coa  (mitochondrion)
   Genes: Acsl6 or Acsl5 or Acsl3 or Acsl1 or Acsl4

36. Long-Chain-Fatty-Acid Coenzyme A Ligase (HMR_1264)
   CoA + atp c10h12n5o13p3 + 10,11-dihydro-leukotriene b4 ⇌ amp c10h12n5o7p + diphosphate + 10,11-dihydro-ltb4-coa  (mitochondrion)
   Genes: Acsl4 or Acsbg1 or Acsl3 or Acsbg2 or Slc27a2 or Acsl1 or Acsl6 or Acsl5

37. RE3432 (RE3432X)
   H+ + NADPH + 10,11-dihydro-12-oxo-ltb4 ⇌ NADP+ + 10,11-dihydro-12-epi-leukotriene b4  (peroxisome)
   Genes: LOC100771290

38. RE3446 (RE3446X)
   CoA + atp c10h12n5o13p3 + 10,11-dihydro-12-epi-leukotriene b4 ⇌ diphosphate + amp c10h12n5o7p + 10,11-dihydro-ltb4-coa  (peroxisome)
   Genes: Acsl6 or Acsl3 or Acsl1 or Acsl4 or Slc27a2 or Acsl5

39. Long-Chain-Fatty-Acid Coenzyme A Ligase (HMR_1266)
   CoA + atp c10h12n5o13p3 + 10,11-dihydro-leukotriene b4 ⇌ diphosphate + amp c10h12n5o7p + 10,11-dihydro-ltb4-coa  (peroxisome)
   Genes: Acsl4 or Acsbg1 or Acsl3 or Acsbg2 or Slc27a2 or Acsl1 or Acsl6 or Acsl5

40. RE3485 (RE3485C)
   o2 + 5,8,11,14,17-eicosapentenoic acid → 5-hydroperoxy-epa  (cytosol)

41. RE3493 (RE3493C)
   2 H+ + 5-hydroperoxy-epa ⇌ h2o + 5-hepe; 5-hydroxyeicosapentaenoate  (cytosol)

42. RE3496 (RE3496C)
   pgh3 ⇌ prostaglandin e3  (cytosol)

43. Prostaglandin-E Synthase (PROSTE3S)
   prostaglandin h3 ⇌ prostaglandin e3  (cytosol)

44. RE3496 (RE3496N)
   pgh3 ⇌ prostaglandin e3  (nucleus)
   Genes: Ptges3

45. RE3587 (RE3587C)
   prostaglandin h1 ⇌ prostaglandin e1  (cytosol)

46. Prostaglandin-E1 Synthase (PROSTE1S)
   prostaglandin e1 ⇌ h2o + prostaglandin a1  (cytosol)
   Genes: Rpp14 or Scarf2

47. Prostaglandin-A1 Delta-Isomerase (PROSTA1I)
   prostaglandin a1 ⇌ prostaglandin c1  (cytosol)

48. Prostaglandin-C1 Delta-Isomerase (PROSTC1I)
   prostaglandin c1 ⇌ prostaglandin-b1  (cytosol)

49. Carbonyl Reductase (NADPH) (HMR_1102)
   NADP+ + leukotriene b4(1-) → H+ + NADPH + 12-oxo-leukotriene b4  (mitochondrion)
   Genes: Cbr3

50. Carbonyl Reductase (NADPH) (HMR_1232)
   H+ + NADPH + 10,11-dihydro-12-oxo-ltb4 → NADP+ + 10,11-dihydro-leukotriene b4  (mitochondrion)
   Genes: Cbr3

51. Carbonyl Reductase (NADPH) (HMR_1233)
   H+ + NADPH + 10,11-dihydro-12-oxo-ltb4 → NADP+ + 10,11-dihydro-leukotriene b4  (peroxisome)
   Genes: Cbr3

52. Prostaglandin-Endoperoxide Synthase (PRSOTGEPS)
   2 H+ + 2 o2 + NADPH + 5,8,11,14,17-eicosapentenoic acid → h2o + NADP+ + prostaglandin h3  (cytosol)
   Genes: Ptgs2 or Ptgs1

53. NAD Dependent 11-Hydroxythromboxane B2 Dehydrogenase (TXB2DH)
   NAD+ + thromboxane-b2 → H+ + NADH + 11-Dehydro-thromboxane B2  (cytosol)
   Genes: LOC100757658 or Aldh7a1 or Aldh9a1 or Aldh1b1